Nucleotides and nucleic acids in Eubacterium pyruvativorans i6
Subsystem of EMBL GEMs Eubacterium pyruvativorans i6, a genome-scale metabolic model of Eubacterium pyruvativorans i6. It holds 7 reactions and 2 genes.
The model file names no subsystems; reactions are grouped by the subsystem or pathway that their identifiers have in BiGG, VMH, KEGG or MetaCyc, so a group may be only a fragment of its pathway.

1. Deoxyinosine kinase
   ATP + Deoxyinosine → ADP + DIMP  (cytosol)

2. NAD kinase  GTP, EC 2.7.1.23
   GTP + NAD+ → GDP + H+ + NADP+  (cytosol)
   Genes: BLQ24_RS00205

3. NAD kinase  dATP, EC 2.7.1.23
   DATP + NAD+ → DADP + H+ + NADP+  (cytosol)
   Genes: BLQ24_RS00205

4. NAD kinase  dGTP, EC 2.7.1.23
   DGTP + NAD+ → DGDP + H+ + NADP+  (cytosol)
   Genes: BLQ24_RS00205

5. NAD kinase  dCTP, EC 2.7.1.23
   DCTP + NAD+ → DCDP + H+ + NADP+  (cytosol)
   Genes: BLQ24_RS00205

6. NAD kinase  dTTP, EC 2.7.1.23
   DTTP + NAD+ → DTDP + H+ + NADP+  (cytosol)
   Genes: BLQ24_RS00205

7. Phosphoribosylaminoimidazole synthetase, EC 6.3.3.1
   ATP + 2-(Formamido)-N1-(5-phospho-D-ribosyl)acetamidine → ADP + 5-amino-1-(5-phospho-D-ribosyl)imidazole + H+ + Phosphate  (cytosol)
   Genes: purM

Genes: BLQ24_RS00205, purM